One subsystem of mol1_transposed_filled_constrained (YahyaFarooqi/AntiGEM), a genome-scale metabolic model of Bacillus subtilis subsp. subtilis str. 168: 3 reactions and 4 genes.
The model file names no subsystems; reactions are grouped by the subsystem or pathway that their identifiers have in BiGG, VMH, KEGG or MetaCyc, so a group may be only a fragment of its pathway.

1. 2-oxoisovalerate dehydrogenase (acylating; 4-methyl-2-oxopentaoate), EC 1.2.1.25
   4-Methyl-2-oxopentanoate + CoA + NAD+ <-> CO2 + Isovaleryl-CoA + NADH  (cytosol)
   Genes: bkdAA [BSU24050] and bkdAB [BSU24040] and bkdB [BSU24030] and lpdV [BSU24060]

2. 2-oxoisovalerate dehydrogenase (acylating; 3-methyl-2-oxobutanoate), EC 1.2.1.25
   3-Methyl-2-oxobutanoate + CoA + NAD+ -> CO2 + Isobutyryl-CoA + NADH  (cytosol)
   Genes: bkdAA [BSU24050] and bkdAB [BSU24040] and bkdB [BSU24030] and lpdV [BSU24060]

3. 2-oxoisovalerate dehydrogenase (acylating; 3-methyl-2-oxopentanoate), EC 1.2.1.25
   (S)-3-Methyl-2-oxopentanoate + CoA + NAD+ -> 2-Methylbutanoyl-CoA + CO2 + NADH  (cytosol)
   Genes: bkdAA [BSU24050] and bkdAB [BSU24040] and bkdB [BSU24030] and lpdV [BSU24060]

Genes: bkdAA, bkdAB, bkdB, lpdV

Subsystem: Valine, leucine and isoleucine degradation